A KEGG organism pathway
Organism: Plasmodium brasilianum (Eukaryotes > Protists > Alveolates > Apicomplexans) (part 1 of 3)
Genes are placed on KEGG's reference pathway by orthology. The organism may not use every step.

Reaction sequence 1
1. Acetyl-[acyl-carrier protein] + Malonyl-[acyl-carrier protein] <=> Acetoacetyl-[acp]. Acetyl-[acyl-carrier protein] + Malonyl-[acyl-carrier protein] <=> Acetoacetyl-[acp] + CO2 + Acyl-carrier protein (R04355, EC 2.3.1.179). Catalysed by 3-oxoacyl-[acyl-carrier-protein] synthase II: MKS88_003710 (92371797).
2. Acetoacetyl-[acp] <=> (3R)-3-Hydroxybutanoyl-[acyl-carrier protein]. (3R)-3-Hydroxybutanoyl-[acyl-carrier protein] + NADP+ <=> Acetoacetyl-[acp] + NADPH + H+ (R04533, EC 1.1.1.100). Catalysed by 3-oxoacyl-[acyl-carrier protein] reductase: MKS88_002013 (92370101).
3. (3R)-3-Hydroxybutanoyl-[acyl-carrier protein] <=> But-2-enoyl-[acyl-carrier protein]. (3R)-3-Hydroxybutanoyl-[acyl-carrier protein] <=> But-2-enoyl-[acyl-carrier protein] + H2O (R04428, EC 4.2.1.59). Catalysed by 3-hydroxyacyl-[acyl-carrier-protein] dehydratase: MKS88_004344 (92372431).
4. But-2-enoyl-[acyl-carrier protein] <=> Butyryl-[acp]. Butyryl-[acp] + NAD+ <=> But-2-enoyl-[acyl-carrier protein] + NADH + H+ (R04429, EC 1.3.1.9). Catalysed by enoyl-[acyl-carrier protein] reductase I: MKS88_003818 (92371905). Alternatively: Butyryl-[acp] + NADP+ <=> But-2-enoyl-[acyl-carrier protein] + NADPH + H+ (R04430, EC 1.3.1.10). Catalysed by enoyl-[acyl-carrier protein] reductase I: MKS88_003818.
5. Butyryl-[acp] + Malonyl-[acyl-carrier protein] <=> 3-Oxohexanoyl-[acp]. Butyryl-[acp] + Malonyl-[acyl-carrier protein] <=> 3-Oxohexanoyl-[acp] + CO2 + Acyl-carrier protein (R04952, EC 2.3.1.179). Catalysed by 3-oxoacyl-[acyl-carrier-protein] synthase II: MKS88_003710.
6. 3-Oxohexanoyl-[acp] <=> (3R)-3-Hydroxyhexanoyl-[acyl-carrier protein]. (3R)-3-Hydroxyhexanoyl-[acyl-carrier protein] + NADP+ <=> 3-Oxohexanoyl-[acp] + NADPH + H+ (R04953, EC 1.1.1.100). Catalysed by 3-oxoacyl-[acyl-carrier protein] reductase: MKS88_002013.
7. (3R)-3-Hydroxyhexanoyl-[acyl-carrier protein] <=> trans-Hex-2-enoyl-[acp]. (3R)-3-Hydroxyhexanoyl-[acyl-carrier protein] <=> trans-Hex-2-enoyl-[acp] + H2O (R04954, EC 4.2.1.59). Catalysed by 3-hydroxyacyl-[acyl-carrier-protein] dehydratase: MKS88_004344.
8. trans-Hex-2-enoyl-[acp] <=> Hexanoyl-[acp]. Hexanoyl-[acp] + NAD+ <=> trans-Hex-2-enoyl-[acp] + NADH + H+ (R04955, EC 1.3.1.9). Catalysed by enoyl-[acyl-carrier protein] reductase I: MKS88_003818. Alternatively: Hexanoyl-[acp] + NADP+ <=> trans-Hex-2-enoyl-[acp] + NADPH + H+ (R04956, EC 1.3.1.10). Catalysed by enoyl-[acyl-carrier protein] reductase I: MKS88_003818.
9. Hexanoyl-[acp] + Malonyl-[acyl-carrier protein] <=> 3-Oxooctanoyl-[acp]. Hexanoyl-[acp] + Malonyl-[acyl-carrier protein] <=> 3-Oxooctanoyl-[acp] + CO2 + Acyl-carrier protein (R04957, EC 2.3.1.179). Catalysed by 3-oxoacyl-[acyl-carrier-protein] synthase II: MKS88_003710.
10. 3-Oxooctanoyl-[acp] <=> (3R)-3-Hydroxyoctanoyl-[acyl-carrier protein]. (3R)-3-Hydroxyoctanoyl-[acyl-carrier protein] + NADP+ <=> 3-Oxooctanoyl-[acp] + NADPH + H+ (R04536, EC 1.1.1.100). Catalysed by 3-oxoacyl-[acyl-carrier protein] reductase: MKS88_002013.
11. (3R)-3-Hydroxyoctanoyl-[acyl-carrier protein] <=> trans-Oct-2-enoyl-[acp]. (3R)-3-Hydroxyoctanoyl-[acyl-carrier protein] <=> trans-Oct-2-enoyl-[acp] + H2O (R04537, EC 4.2.1.59). Catalysed by 3-hydroxyacyl-[acyl-carrier-protein] dehydratase: MKS88_004344.
12. trans-Oct-2-enoyl-[acp] <=> Octanoyl-[acp]. Octanoyl-[acp] + NAD+ <=> trans-Oct-2-enoyl-[acp] + NADH + H+ (R04958, EC 1.3.1.9). Catalysed by enoyl-[acyl-carrier protein] reductase I: MKS88_003818. Alternatively: Octanoyl-[acp] + NADP+ <=> trans-Oct-2-enoyl-[acp] + NADPH + H+ (R04959, EC 1.3.1.10). Catalysed by enoyl-[acyl-carrier protein] reductase I: MKS88_003818.
13. Octanoyl-[acp] + Malonyl-[acyl-carrier protein] <=> 3-Oxodecanoyl-[acp]. Octanoyl-[acp] + Malonyl-[acyl-carrier protein] <=> 3-Oxodecanoyl-[acp] + CO2 + Acyl-carrier protein (R04960, EC 2.3.1.179). Catalysed by 3-oxoacyl-[acyl-carrier-protein] synthase II: MKS88_003710.
14. 3-Oxodecanoyl-[acp] <=> (3R)-3-Hydroxydecanoyl-[acyl-carrier protein]. (3R)-3-Hydroxydecanoyl-[acyl-carrier protein] + NADP+ <=> 3-Oxodecanoyl-[acp] + NADPH (R04534, EC 1.1.1.100). Catalysed by 3-oxoacyl-[acyl-carrier protein] reductase: MKS88_002013.
15. (3R)-3-Hydroxydecanoyl-[acyl-carrier protein] <=> trans-Dec-2-enoyl-[acp]. (3R)-3-Hydroxydecanoyl-[acyl-carrier protein] <=> trans-Dec-2-enoyl-[acp] + H2O (R04535, EC 4.2.1.59). Catalysed by 3-hydroxyacyl-[acyl-carrier-protein] dehydratase: MKS88_004344.
16. trans-Dec-2-enoyl-[acp] <=> Decanoyl-[acp]. Decanoyl-[acp] + NAD+ <=> trans-Dec-2-enoyl-[acp] + NADH + H+ (R04961, EC 1.3.1.9). Catalysed by enoyl-[acyl-carrier protein] reductase I: MKS88_003818. Alternatively: Decanoyl-[acp] + NADP+ <=> trans-Dec-2-enoyl-[acp] + NADPH + H+ (R04962, EC 1.3.1.10). Catalysed by enoyl-[acyl-carrier protein] reductase I: MKS88_003818.
17. Decanoyl-[acp] + Malonyl-[acyl-carrier protein] <=> 3-Oxododecanoyl-[acp]. Decanoyl-[acp] + Malonyl-[acyl-carrier protein] <=> 3-Oxododecanoyl-[acp] + CO2 + Acyl-carrier protein (R04963, EC 2.3.1.179). Catalysed by 3-oxoacyl-[acyl-carrier-protein] synthase II: MKS88_003710.
18. 3-Oxododecanoyl-[acp] <=> (3R)-3-Hydroxydodecanoyl-[acyl-carrier protein]. (3R)-3-Hydroxydodecanoyl-[acyl-carrier protein] + NADP+ <=> 3-Oxododecanoyl-[acp] + NADPH + H+ (R04964, EC 1.1.1.100). Catalysed by 3-oxoacyl-[acyl-carrier protein] reductase: MKS88_002013.
19. (3R)-3-Hydroxydodecanoyl-[acyl-carrier protein] <=> trans-Dodec-2-enoyl-[acp]. (3R)-3-Hydroxydodecanoyl-[acyl-carrier protein] <=> trans-Dodec-2-enoyl-[acp] + H2O (R04965, EC 4.2.1.59). Catalysed by 3-hydroxyacyl-[acyl-carrier-protein] dehydratase: MKS88_004344.
20. trans-Dodec-2-enoyl-[acp] <=> Dodecanoyl-[acyl-carrier protein]. Dodecanoyl-[acyl-carrier protein] + NAD+ <=> trans-Dodec-2-enoyl-[acp] + NADH + H+ (R04724, EC 1.3.1.9). Catalysed by enoyl-[acyl-carrier protein] reductase I: MKS88_003818. Alternatively: Dodecanoyl-[acyl-carrier protein] + NADP+ <=> trans-Dodec-2-enoyl-[acp] + NADPH + H+ (R04725, EC 1.3.1.10). Catalysed by enoyl-[acyl-carrier protein] reductase I: MKS88_003818.
21. Dodecanoyl-[acyl-carrier protein] + Malonyl-[acyl-carrier protein] <=> 3-Oxotetradecanoyl-[acp]. Dodecanoyl-[acyl-carrier protein] + Malonyl-[acyl-carrier protein] <=> 3-Oxotetradecanoyl-[acp] + CO2 + Acyl-carrier protein (R04726, EC 2.3.1.179). Catalysed by 3-oxoacyl-[acyl-carrier-protein] synthase II: MKS88_003710.
22. 3-Oxotetradecanoyl-[acp] <=> (3R)-3-Hydroxytetradecanoyl-[acyl-carrier protein]. (3R)-3-Hydroxytetradecanoyl-[acyl-carrier protein] + NADP+ <=> 3-Oxotetradecanoyl-[acp] + NADPH + H+ (R04566, EC 1.1.1.100). Catalysed by 3-oxoacyl-[acyl-carrier protein] reductase: MKS88_002013.
23. (3R)-3-Hydroxytetradecanoyl-[acyl-carrier protein] <=> trans-Tetradec-2-enoyl-[acp]. (3R)-3-Hydroxytetradecanoyl-[acyl-carrier protein] <=> trans-Tetradec-2-enoyl-[acp] + H2O (R04568, EC 4.2.1.59). Catalysed by 3-hydroxyacyl-[acyl-carrier-protein] dehydratase: MKS88_004344.
24. trans-Tetradec-2-enoyl-[acp] <=> Tetradecanoyl-[acp]. Tetradecanoyl-[acp] + NAD+ <=> trans-Tetradec-2-enoyl-[acp] + NADH + H+ (R04966, EC 1.3.1.9). Catalysed by enoyl-[acyl-carrier protein] reductase I: MKS88_003818. Alternatively: Tetradecanoyl-[acp] + NADP+ <=> trans-Tetradec-2-enoyl-[acp] + NADPH + H+ (R04967, EC 1.3.1.10). Catalysed by enoyl-[acyl-carrier protein] reductase I: MKS88_003818.
25. Tetradecanoyl-[acp] + Malonyl-[acyl-carrier protein] <=> 3-Oxohexadecanoyl-[acp]. Tetradecanoyl-[acp] + Malonyl-[acyl-carrier protein] <=> 3-Oxohexadecanoyl-[acp] + CO2 + Acyl-carrier protein (R04968, EC 2.3.1.179). Catalysed by 3-oxoacyl-[acyl-carrier-protein] synthase II: MKS88_003710.
26. 3-Oxohexadecanoyl-[acp] <=> (3R)-3-Hydroxypalmitoyl-[acyl-carrier protein]. (3R)-3-Hydroxypalmitoyl-[acyl-carrier protein] + NADP+ <=> 3-Oxohexadecanoyl-[acp] + NADPH + H+ (R04543, EC 1.1.1.100). Catalysed by 3-oxoacyl-[acyl-carrier protein] reductase: MKS88_002013.
27. (3R)-3-Hydroxypalmitoyl-[acyl-carrier protein] <=> trans-Hexadec-2-enoyl-[acp]. (3R)-3-Hydroxypalmitoyl-[acyl-carrier protein] <=> trans-Hexadec-2-enoyl-[acp] + H2O (R04544, EC 4.2.1.59). Catalysed by 3-hydroxyacyl-[acyl-carrier-protein] dehydratase: MKS88_004344.
28. trans-Hexadec-2-enoyl-[acp] <=> Hexadecanoyl-[acp]. Hexadecanoyl-[acp] + NAD+ <=> trans-Hexadec-2-enoyl-[acp] + NADH + H+ (R04969, EC 1.3.1.9). Catalysed by enoyl-[acyl-carrier protein] reductase I: MKS88_003818. Alternatively: Hexadecanoyl-[acp] + NADP+ <=> trans-Hexadec-2-enoyl-[acp] + NADPH + H+ (R04970, EC 1.3.1.10). Catalysed by enoyl-[acyl-carrier protein] reductase I: MKS88_003818.

Reaction sequence 2
1. GTP <=> Formamidopyrimidine nucleoside triphosphate. GTP + H2O <=> Formamidopyrimidine nucleoside triphosphate (R00428, EC 3.5.4.16). Catalysed by GTP cyclohydrolase IA: MKS88_005633 (92373720).
2. Formamidopyrimidine nucleoside triphosphate <=> 2,5-Diaminopyrimidine nucleoside triphosphate. Formamidopyrimidine nucleoside triphosphate + H2O <=> 2,5-Diaminopyrimidine nucleoside triphosphate + Formate (R05046, EC 3.5.4.16). Catalysed by GTP cyclohydrolase IA: MKS88_005633.
3. 2,5-Diaminopyrimidine nucleoside triphosphate <=> 2,5-Diamino-6-(5'-triphosphoryl-3',4'-trihydroxy-2'-oxopentyl)-amino-4-oxopyrimidine (R05048, EC 3.5.4.16). Catalysed by GTP cyclohydrolase IA: MKS88_005633.
4. 2,5-Diamino-6-(5'-triphosphoryl-3',4'-trihydroxy-2'-oxopentyl)-amino-4-oxopyrimidine <=> 7,8-Dihydroneopterin 3'-triphosphate. 7,8-Dihydroneopterin 3'-triphosphate + H2O <=> 2,5-Diamino-6-(5'-triphosphoryl-3',4'-trihydroxy-2'-oxopentyl)-amino-4-oxopyrimidine (R04639, EC 3.5.4.16). Catalysed by GTP cyclohydrolase IA: MKS88_005633.
5. 7,8-Dihydroneopterin 3'-triphosphate <=> 6-(Hydroxymethyl)-7,8-dihydropterin. 7,8-Dihydroneopterin 3'-triphosphate <=> 6-(Hydroxymethyl)-7,8-dihydropterin + Glycolaldehyde triphosphate (R11719, EC 4.1.2.60). Catalysed by dihydroneopterin triphosphate aldolase (PTPS-III) / 6-pyruvoyltetrahydropterin synthase: MKS88_003692 (92371779).
6. 6-(Hydroxymethyl)-7,8-dihydropterin <=> 6-Hydroxymethyl-7,8-dihydropterin diphosphate. ATP + 6-(Hydroxymethyl)-7,8-dihydropterin <=> AMP + 6-Hydroxymethyl-7,8-dihydropterin diphosphate (R03503, EC 2.7.6.3). Catalysed by 2-amino-4-hydroxy-6-hydroxymethyldihydropteridine diphosphokinase / dihydropteroate synthase: MKS88_005517 (92373604).
7. 6-Hydroxymethyl-7,8-dihydropterin diphosphate <=> Dihydropteroate. 6-Hydroxymethyl-7,8-dihydropterin diphosphate + 4-Aminobenzoate <=> Diphosphate + Dihydropteroate (R03067, EC 2.5.1.15). Catalysed by 2-amino-4-hydroxy-6-hydroxymethyldihydropteridine diphosphokinase / dihydropteroate synthase: MKS88_005517.
* Alternative to steps 6-7: 6-(Hydroxymethyl)-7,8-dihydropterin <=> Dihydropteroate. 6-(Hydroxymethyl)-7,8-dihydropterin + 4-Aminobenzoate <=> Dihydropteroate + H2O (R03066, EC 2.5.1.15). Catalysed by 2-amino-4-hydroxy-6-hydroxymethyldihydropteridine diphosphokinase / dihydropteroate synthase: MKS88_005517.
8. Dihydropteroate <=> Dihydrofolate. ATP + Dihydropteroate + L-Glutamate <=> ADP + Orthophosphate + Dihydrofolate (R02237, EC 6.3.2.12, 6.3.2.17). Catalysed by dihydrofolate synthase / folylpolyglutamate synthase: MKS88_004322 (92372409).
9. Dihydrofolate <=> Tetrahydrofolate. Tetrahydrofolate + NAD+ <=> Dihydrofolate + NADH + H+ (R00936, EC 1.5.1.3). Catalysed by dihydrofolate reductase / thymidylate synthase: MKS88_001481 (92369569). Alternatively: Tetrahydrofolate + NADP+ <=> Dihydrofolate + NADPH + H+ (R00939, EC 1.5.1.3). Catalysed by dihydrofolate reductase / thymidylate synthase: MKS88_001481.

Reaction sequence 3
1. alpha-D-Glucose <=> alpha-D-Glucose 6-phosphate. ATP + alpha-D-Glucose <=> ADP + alpha-D-Glucose 6-phosphate (R01786, EC 2.7.1.1). Catalysed by hexokinase: MKS88_003733 (92371820).
2. alpha-D-Glucose 6-phosphate <=> D-Fructose 6-phosphate (R13199, EC 5.3.1.9). Catalysed by glucose-6-phosphate isomerase: MKS88_004880 (92372967).
3. D-Fructose 6-phosphate <=> D-Fructose 1,6-bisphosphate. ATP + D-Fructose 6-phosphate <=> ADP + D-Fructose 1,6-bisphosphate (R00756, EC 2.7.1.11). Catalysed by 6-phosphofructokinase: MKS88_001940 (92370028).
4. D-Fructose 1,6-bisphosphate <=> Glycerone phosphate + D-Glyceraldehyde 3-phosphate (R01068, EC 4.1.2.13). Catalysed by fructose-bisphosphate aldolase, class I: MKS88_004630 (92372717).
5. Glycerone phosphate <=> D-Glyceraldehyde 3-phosphate. D-Glyceraldehyde 3-phosphate <=> Glycerone phosphate (R01015, EC 5.3.1.1). Catalysed by triosephosphate isomerase (TIM): MKS88_002415 (92370503), MKS88_004679 (92372766).
6. D-Glyceraldehyde 3-phosphate <=> 3-Phospho-D-glyceroyl phosphate. D-Glyceraldehyde 3-phosphate + Orthophosphate + NAD+ <=> 3-Phospho-D-glyceroyl phosphate + NADH + H+ (R01061, EC 1.2.1.12). Catalysed by glyceraldehyde 3-phosphate dehydrogenase (phosphorylating): MKS88_004461 (92372548).
7. 3-Phospho-D-glyceroyl phosphate <=> 3-Phospho-D-glycerate. ATP + 3-Phospho-D-glycerate <=> ADP + 3-Phospho-D-glyceroyl phosphate (R01512, EC 2.7.2.3). Catalysed by phosphoglycerate kinase: MKS88_002009 (92370097).
8. 3-Phospho-D-glycerate <=> 2-Phospho-D-glycerate. 2-Phospho-D-glycerate <=> 3-Phospho-D-glycerate (R01518, EC 5.4.2.11). Catalysed by 2,3-bisphosphoglycerate-dependent phosphoglycerate mutase: MKS88_002802 (92370890).
9. 2-Phospho-D-glycerate <=> Phosphoenolpyruvate. 2-Phospho-D-glycerate <=> Phosphoenolpyruvate + H2O (R00658, EC 4.2.1.11). Catalysed by enolase 1/2/3: MKS88_002362 (92370450).
10. Phosphoenolpyruvate <=> Pyruvate. ATP + Pyruvate <=> ADP + Phosphoenolpyruvate (R00200, EC 2.7.1.40). Catalysed by pyruvate kinase: MKS88_003428 (92371515), MKS88_003705 (92371792).

Reaction sequence 4
1. ADP <=> dADP. dADP + Thioredoxin disulfide + H2O <=> Thioredoxin + ADP (R02017, EC 1.17.4.1). Catalysed by ribonucleoside-diphosphate reductase subunit M1: MKS88_004868 (92372955); ribonucleoside-diphosphate reductase subunit M2: MKS88_002361 (92370449), MKS88_005163 (92373250).
2. dADP <=> dATP. ATP + dADP <=> ADP + dATP (R01137, EC 2.7.4.6). Catalysed by nucleoside-diphosphate kinase: MKS88_003534 (92371621), MKS88_003909 (92371996).
3. New starting compound: GDP <=> dGDP. dGDP + Thioredoxin disulfide + H2O <=> GDP + Thioredoxin (R02019, EC 1.17.4.1). Catalysed by ribonucleoside-diphosphate reductase subunit M1: MKS88_004868; ribonucleoside-diphosphate reductase subunit M2: MKS88_002361, MKS88_005163.
4. dGDP <=> dGTP. ATP + dGDP <=> ADP + dGTP (R01857, EC 2.7.4.6). Catalysed by nucleoside-diphosphate kinase: MKS88_003534, MKS88_003909.
5. New starting compound: CDP <=> dCDP. dCDP + Thioredoxin disulfide + H2O <=> Thioredoxin + CDP (R02024, EC 1.17.4.1). Catalysed by ribonucleoside-diphosphate reductase subunit M1: MKS88_004868; ribonucleoside-diphosphate reductase subunit M2: MKS88_002361, MKS88_005163.
6. dCDP <=> dCTP. ATP + dCDP <=> ADP + dCTP (R02326, EC 2.7.4.6). Catalysed by nucleoside-diphosphate kinase: MKS88_003534, MKS88_003909.
7. New starting compound: UDP <=> dUDP. dUDP + Thioredoxin disulfide + H2O <=> Thioredoxin + UDP (R02018, EC 1.17.4.1). Catalysed by ribonucleoside-diphosphate reductase subunit M1: MKS88_004868; ribonucleoside-diphosphate reductase subunit M2: MKS88_002361, MKS88_005163.
8. dUDP <=> dUTP. ATP + dUDP <=> ADP + dUTP (R02331, EC 2.7.4.6). Catalysed by nucleoside-diphosphate kinase: MKS88_003534, MKS88_003909.

Reaction sequence 5
1. Oxaloacetate + Acetyl-CoA <=> Citrate. Citrate + CoA <=> Acetyl-CoA + H2O + Oxaloacetate (R00351, EC 2.3.3.1). Catalysed by citrate synthase: MKS88_003284 (92371371).
2. Citrate <=> Isocitrate. Citrate <=> cis-Aconitate + H2O (R01325, EC 4.2.1.3). Catalysed by aconitate hydratase: MKS88_004166 (92372253). Then: Isocitrate <=> cis-Aconitate + H2O (R01900, EC 4.2.1.3). Catalysed by aconitate hydratase: MKS88_004166. Alternatively: Citrate <=> Isocitrate (R01324, EC 4.2.1.3). Catalysed by aconitate hydratase: MKS88_004166.
3. Isocitrate <=> 2-Oxoglutarate. Isocitrate + NADP+ <=> Oxalosuccinate + NADPH + H+ (R01899, EC 1.1.1.42). Catalysed by isocitrate dehydrogenase: MKS88_004132 (92372219). Then: Oxalosuccinate <=> 2-Oxoglutarate + CO2 (R00268, EC 1.1.1.42). Catalysed by isocitrate dehydrogenase: MKS88_004132. Alternatively: Isocitrate + NADP+ <=> 2-Oxoglutarate + CO2 + NADPH + H+ (R00267, EC 1.1.1.42). Catalysed by isocitrate dehydrogenase: MKS88_004132.

Reaction sequence 6
1. UDP <=> dUDP. Reaction R02018 (MKS88_004868, MKS88_002361, MKS88_005163), as in step 7 of reaction sequence 4.
2. dUDP <=> dUTP. Reaction R02331 (MKS88_003534, MKS88_003909), as in step 8 of reaction sequence 4.
3. dUTP <=> dUMP. dUTP + H2O <=> dUMP + Diphosphate (R02100, EC 3.6.1.23). Catalysed by dUTP diphosphatase: MKS88_002872 (92370960).
4. dUMP <=> dTMP. dUMP + 5,10-Methylenetetrahydrofolate <=> Dihydrofolate + dTMP (R02101, EC 2.1.1.45). Catalysed by dihydrofolate reductase / thymidylate synthase: MKS88_001481.
5. dTMP <=> dTDP. ATP + dTMP <=> ADP + dTDP (R02094, EC 2.7.4.9). Catalysed by dTMP kinase: MKS88_005886 (92373973).
6. dTDP <=> dTTP. ATP + dTDP <=> ADP + dTTP (R02093, EC 2.7.4.6). Catalysed by nucleoside-diphosphate kinase: MKS88_003534, MKS88_003909.

Reaction sequence 7
1. IMP <=> Xanthosine 5'-phosphate. IMP + NAD+ + H2O <=> Xanthosine 5'-phosphate + NADH + H+ (R01130, EC 1.1.1.205). Catalysed by IMP dehydrogenase: MKS88_001993 (92370081).
2. Xanthosine 5'-phosphate <=> GMP. ATP + Xanthosine 5'-phosphate + Ammonia <=> AMP + Diphosphate + GMP (R01230, EC 6.3.5.2). Catalysed by GMP synthase (glutamine-hydrolysing): MKS88_002330 (92370418). Alternatively: ATP + Xanthosine 5'-phosphate + L-Glutamine + H2O <=> AMP + Diphosphate + GMP + L-Glutamate (R01231, EC 6.3.5.2). Catalysed by GMP synthase (glutamine-hydrolysing): MKS88_002330.
3. GMP <=> GDP. ATP + GMP <=> ADP + GDP (R00332, EC 2.7.4.8). Catalysed by guanylate kinase: MKS88_002075 (92370163).
4. GDP <=> GTP. ATP + GDP <=> ADP + GTP (R00330, EC 2.7.4.6). Catalysed by nucleoside-diphosphate kinase: MKS88_003534, MKS88_003909.

Reaction sequence 8
1. UMP <=> UDP. ATP + UMP <=> ADP + UDP (R00158, EC 2.7.4.14). Catalysed by UMP-CMP kinase: MKS88_000653 (92368743).
2. UDP <=> UTP. ATP + UDP <=> ADP + UTP (R00156, EC 2.7.4.6). Catalysed by nucleoside-diphosphate kinase: MKS88_003534, MKS88_003909.
3. UTP <=> CTP. ATP + UTP + Ammonia <=> ADP + Orthophosphate + CTP (R00571, EC 6.3.4.2). Catalysed by CTP synthase: MKS88_005116 (92373203). Alternatively: ATP + UTP + L-Glutamine + H2O <=> ADP + Orthophosphate + CTP + L-Glutamate (R00573, EC 6.3.4.2). Catalysed by CTP synthase: MKS88_005116.
4. CTP <=> CDP. ATP + CDP <=> ADP + CTP (R00570, EC 2.7.4.6). Catalysed by nucleoside-diphosphate kinase: MKS88_003534, MKS88_003909.

Reaction sequence 9
1. beta-D-Glucose 6-phosphate <=> D-Glucono-1,5-lactone 6-phosphate. beta-D-Glucose 6-phosphate + NADP+ <=> D-Glucono-1,5-lactone 6-phosphate + NADPH + H+ (R02736, EC 1.1.1.363, 1.1.1.49). Catalysed by glucose-6-phosphate 1-dehydrogenase: MKS88_004550 (92372637). Alternatively: beta-D-Glucose 6-phosphate + NAD+ <=> D-Glucono-1,5-lactone 6-phosphate + NADH + H+ (R10907, EC 1.1.1.363). Catalysed by glucose-6-phosphate 1-dehydrogenase: MKS88_004550.
2. D-Glucono-1,5-lactone 6-phosphate <=> 6-Phospho-D-gluconate. D-Glucono-1,5-lactone 6-phosphate + H2O <=> 6-Phospho-D-gluconate (R02035, EC 3.1.1.31). Catalysed by 6-phosphogluconolactonase: MKS88_004550.
3. 6-Phospho-D-gluconate <=> D-Ribulose 5-phosphate. 6-Phospho-D-gluconate + NADP+ <=> D-Ribulose 5-phosphate + CO2 + NADPH + H+ (R01528, EC 1.1.1.44). Catalysed by 6-phosphogluconate dehydrogenase: MKS88_004541 (92372628). Alternatively: 6-Phospho-D-gluconate + NAD+ <=> D-Ribulose 5-phosphate + CO2 + NADH + H+ (R10221, EC 1.1.1.343). Catalysed by 6-phosphogluconate dehydrogenase: MKS88_004541.

Reaction sequence 10
1. IMP <=> N6-(1,2-Dicarboxyethyl)-AMP. GTP + IMP + L-Aspartate <=> GDP + Orthophosphate + N6-(1,2-Dicarboxyethyl)-AMP (R01135, EC 6.3.4.4). Catalysed by adenylosuccinate synthase: MKS88_003647 (92371734).
2. N6-(1,2-Dicarboxyethyl)-AMP <=> AMP. N6-(1,2-Dicarboxyethyl)-AMP <=> Fumarate + AMP (R01083, EC 4.3.2.2). Catalysed by adenylosuccinate lyase: MKS88_001191 (92369280).
3. AMP <=> ADP. ATP + AMP <=> 2 ADP (R00127, EC 2.7.4.3). Catalysed by adenylate kinase: MKS88_001410 (92369498), MKS88_001450 (92369538), MKS88_002292 (92370380); adenylate kinase: MKS88_000657 (92368747).
4. ADP <=> ATP. ATP + NDP <=> ADP + Nucleoside triphosphate (R00331, EC 2.7.4.6). Catalysed by nucleoside-diphosphate kinase: MKS88_003534, MKS88_003909.

Reaction sequence 11
1. alpha-D-Glucose <=> alpha-D-Glucose 6-phosphate. Reaction R01786 (MKS88_003733), as in step 1 of reaction sequence 3.
2. alpha-D-Glucose 6-phosphate <=> D-Glucose 1-phosphate. D-Glucose 1-phosphate <=> alpha-D-Glucose 6-phosphate (R00959, EC 5.4.2.2). Catalysed by phosphoglucomutase: MKS88_002329 (92370417).
3. D-Glucose 1-phosphate <=> UDP-glucose. UTP + D-Glucose 1-phosphate <=> Diphosphate + UDP-glucose (R00289, EC 2.7.7.64). Catalysed by UDP-sugar pyrophosphorylase: MKS88_003220 (92371307).

Reaction sequence 12
1. Ethanolamine <=> Ethanolamine phosphate. ATP + Ethanolamine <=> ADP + Ethanolamine phosphate (R01468, EC 2.7.1.82). Catalysed by ethanolamine kinase: MKS88_002845 (92370933).
2. Ethanolamine phosphate <=> CDP-ethanolamine. CTP + Ethanolamine phosphate <=> Diphosphate + CDP-ethanolamine (R02038, EC 2.7.7.14). Catalysed by ethanolamine-phosphate cytidylyltransferase: MKS88_004113 (92372200).
3. CDP-ethanolamine <=> Phosphatidylethanolamine. CDP-ethanolamine + 1,2-Diacyl-sn-glycerol <=> CMP + Phosphatidylethanolamine (R02057, EC 2.7.8.1). Catalysed by ethanolaminephosphotransferase: MKS88_003689 (92371776).

Reaction sequence 13
1. D-Mannose <=> D-Mannose 6-phosphate. ATP + D-Mannose <=> ADP + D-Mannose 6-phosphate (R01326, EC 2.7.1.1). Catalysed by hexokinase: MKS88_003733.
2. D-Mannose 6-phosphate <=> D-Mannose 1-phosphate (R01818, EC 5.4.2.8). Catalysed by phosphomannomutase: MKS88_000047 (92368137).
3. D-Mannose 1-phosphate <=> GDP-mannose. GTP + D-Mannose 1-phosphate <=> Diphosphate + GDP-mannose (R00885, EC 2.7.7.13). Catalysed by mannose-1-phosphate guanylyltransferase: MKS88_005009 (92373096).

Reaction sequence 14
1. GDP-mannose <=> GDP-4-dehydro-6-deoxy-D-mannose. GDP-mannose <=> GDP-4-dehydro-6-deoxy-D-mannose + H2O (R00888, EC 4.2.1.47). Catalysed by GDPmannose 4,6-dehydratase: MKS88_005487 (92373574).
2. GDP-4-dehydro-6-deoxy-D-mannose <=> GDP-L-fucose. GDP-L-fucose + NADP+ <=> GDP-4-dehydro-6-deoxy-D-mannose + NADPH + H+ (R05692, EC 1.1.1.271). Catalysed by GDP-L-fucose synthase: MKS88_002343 (92370431).

Reaction sequence 15
1. Acetyl-CoA + Oxaloacetate <=> Citrate. Reaction R00351 (MKS88_003284), as in step 1 of reaction sequence 5.
2. Citrate <=> Isocitrate. Reaction R01325 (MKS88_004166), as in step 2 of reaction sequence 5. Then: Reaction R01900 (MKS88_004166), as in step 2 of reaction sequence 5. Alternatively: Reaction R01324 (MKS88_004166), as in step 2 of reaction sequence 5.
3. Isocitrate <=> 2-Oxoglutarate. Reaction R01899 (MKS88_004132), as in step 3 of reaction sequence 5. Then: Reaction R00268 (MKS88_004132), as in step 3 of reaction sequence 5. Alternatively: Reaction R00267 (MKS88_004132), as in step 3 of reaction sequence 5.
4. 2-Oxoglutarate + Enzyme N6-(lipoyl)lysine => [Dihydrolipoyllysine-residue succinyltransferase] S-succinyldihydrolipoyllysine. 2-Oxoglutarate + Thiamin diphosphate <=> 3-Carboxy-1-hydroxypropyl-ThPP + CO2 (R00621, EC 1.2.4.2). Catalysed by 2-oxoglutarate dehydrogenase E1 component: MKS88_001379 (92369467). Then: 3-Carboxy-1-hydroxypropyl-ThPP + Enzyme N6-(lipoyl)lysine <=> [Dihydrolipoyllysine-residue succinyltransferase] S-succinyldihydrolipoyllysine + Thiamin diphosphate (R03316, EC 1.2.4.2). Catalysed by 2-oxoglutarate dehydrogenase E1 component: MKS88_001379. Alternatively: 2-Oxoglutarate + Enzyme N6-(lipoyl)lysine <=> [Dihydrolipoyllysine-residue succinyltransferase] S-succinyldihydrolipoyllysine + CO2 (R01700, EC 1.2.4.2). Catalysed by 2-oxoglutarate dehydrogenase E1 component: MKS88_001379.
5. [Dihydrolipoyllysine-residue succinyltransferase] S-succinyldihydrolipoyllysine => Succinyl-CoA + Enzyme N6-(dihydrolipoyl)lysine. Succinyl-CoA + Enzyme N6-(dihydrolipoyl)lysine <=> CoA + [Dihydrolipoyllysine-residue succinyltransferase] S-succinyldihydrolipoyllysine (R02570, EC 2.3.1.61). Catalysed by 2-oxoglutarate dehydrogenase E2 component (dihydrolipoamide succinyltransferase): MKS88_005442 (92373529).
6. Enzyme N6-(dihydrolipoyl)lysine <=> Enzyme N6-(lipoyl)lysine. Enzyme N6-(dihydrolipoyl)lysine + NAD+ <=> Enzyme N6-(lipoyl)lysine + NADH + H+ (R07618, EC 1.8.1.4). Catalysed by dihydrolipoyl dehydrogenase: MKS88_001440 (92369528), MKS88_005712 (92373799).
7. Succinyl-CoA <=> Succinate. GTP + Succinate + CoA <=> GDP + Orthophosphate + Succinyl-CoA (R00432, EC 6.2.1.4). Catalysed by succinyl-CoA synthetase alpha subunit: MKS88_002690 (92370778); succinyl-CoA synthetase beta subunit: MKS88_004922 (92373009). Alternatively: ITP + Succinate + CoA <=> IDP + Orthophosphate + Succinyl-CoA (R00727, EC 6.2.1.4). Catalysed by succinyl-CoA synthetase alpha subunit: MKS88_002690; succinyl-CoA synthetase beta subunit: MKS88_004922.
8. Succinate <=> Fumarate. Quinone + Succinate <=> Hydroquinone + Fumarate (R02164, EC 1.3.5.1). Catalysed by succinate dehydrogenase (ubiquinone) flavoprotein subunit: MKS88_003405 (92371492); succinate dehydrogenase (ubiquinone) iron-sulfur subunit: MKS88_005536 (92373623).
9. Fumarate <=> (S)-Malate. (S)-Malate <=> Fumarate + H2O (R01082, EC 4.2.1.2). Catalysed by fumarate hydratase, class I: MKS88_002056 (92370144).
10. (S)-Malate <=> Oxaloacetate. (S)-Malate + Quinone <=> Oxaloacetate + Hydroquinone (R00361, EC 1.1.5.4). Catalysed by malate dehydrogenase (quinone): MKS88_003800 (92371887).

Reaction sequence 16 (genes listed for only part of it)
1. beta-D-Glucose 6-phosphate <=> D-Glucono-1,5-lactone 6-phosphate. Reaction R02736 (MKS88_004550), as in step 1 of reaction sequence 9. Alternatively: Reaction R10907 (MKS88_004550), as in step 1 of reaction sequence 9.
2. D-Glucono-1,5-lactone 6-phosphate <=> 6-Phospho-D-gluconate. Reaction R02035 (MKS88_004550), as in step 2 of reaction sequence 9.
3. 6-Phospho-D-gluconate <=> D-Ribulose 5-phosphate. Reaction R01528 (MKS88_004541), as in step 3 of reaction sequence 9. Alternatively: Reaction R10221 (MKS88_004541), as in step 3 of reaction sequence 9.
4. D-Ribulose 5-phosphate <=> D-Xylulose 5-phosphate (R01529, EC 5.1.3.1). Catalysed by ribulose-phosphate 3-epimerase: MKS88_005594 (92373681).
5. From the product of step 3: D-Ribulose 5-phosphate <=> D-Ribose 5-phosphate. D-Ribose 5-phosphate <=> D-Ribulose 5-phosphate (R01056, EC 5.3.1.6). Catalysed by ribose 5-phosphate isomerase A: MKS88_003247 (92371334).
6. D-Ribose 5-phosphate + D-Xylulose 5-phosphate <=> Sedoheptulose 7-phosphate + D-Glyceraldehyde 3-phosphate. Sedoheptulose 7-phosphate + D-Glyceraldehyde 3-phosphate <=> D-Ribose 5-phosphate + D-Xylulose 5-phosphate (R01641, EC 2.2.1.1). Catalysed by transketolase: MKS88_003856 (92371943).
7. Sedoheptulose 7-phosphate + D-Glyceraldehyde 3-phosphate <=> D-Erythrose 4-phosphate + D-Fructose 6-phosphate. Reaction R08575. No gene is listed for this step.
8. D-Erythrose 4-phosphate + D-Xylulose 5-phosphate <=> D-Fructose 6-phosphate + D-Glyceraldehyde 3-phosphate. D-Fructose 6-phosphate + D-Glyceraldehyde 3-phosphate <=> D-Erythrose 4-phosphate + D-Xylulose 5-phosphate (R01067, EC 2.2.1.1). Catalysed by transketolase: MKS88_003856.
9. D-Fructose 6-phosphate <=> alpha-D-Glucose 6-phosphate. Reaction R13199 (MKS88_004880), as in step 2 of reaction sequence 3.
10. alpha-D-Glucose 6-phosphate <=> beta-D-Glucose 6-phosphate (R02739, EC 5.3.1.9). Catalysed by glucose-6-phosphate isomerase: MKS88_004880.

Reaction sequence 17 (genes listed for only part of it)
1. Malonyl-[acyl-carrier protein] <=> Malonyl-[acp] methyl ester. Reaction R09543. No gene is listed for this step.
2. Malonyl-[acp] methyl ester <=> 3-Ketoglutaryl-[acp] methyl ester. Malonyl-[acp] methyl ester + Malonyl-[acyl-carrier protein] <=> 3-Ketoglutaryl-[acp] methyl ester + CO2 + Acyl-carrier protein (R10115, EC 2.3.1.179). Catalysed by 3-oxoacyl-[acyl-carrier-protein] synthase II: MKS88_003710.
3. 3-Ketoglutaryl-[acp] methyl ester <=> 3-Hydroxyglutaryl-[acp] methyl ester. 3-Ketoglutaryl-[acp] methyl ester + NADPH + H+ <=> 3-Hydroxyglutaryl-[acp] methyl ester + NADP+ (R10116, EC 1.1.1.100). Catalysed by 3-oxoacyl-[acyl-carrier protein] reductase: MKS88_002013.
4. 3-Hydroxyglutaryl-[acp] methyl ester <=> Enoylglutaryl-[acp] methyl ester. 3-Hydroxyglutaryl-[acp] methyl ester <=> Enoylglutaryl-[acp] methyl ester + H2O (R10117, EC 4.2.1.59). Catalysed by 3-hydroxyacyl-[acyl-carrier-protein] dehydratase: MKS88_004344.
5. Enoylglutaryl-[acp] methyl ester <=> Glutaryl-[acp] methyl ester. Enoylglutaryl-[acp] methyl ester + NADPH + H+ <=> Glutaryl-[acp] methyl ester + NADP+ (R10118, EC 1.3.1.10). Catalysed by enoyl-[acyl-carrier protein] reductase I: MKS88_003818.
6. Glutaryl-[acp] methyl ester <=> 3-Ketopimeloyl-[acp] methyl ester. Glutaryl-[acp] methyl ester + Malonyl-[acyl-carrier protein] <=> 3-Ketopimeloyl-[acp] methyl ester + CO2 + Acyl-carrier protein (R10119, EC 2.3.1.179). Catalysed by 3-oxoacyl-[acyl-carrier-protein] synthase II: MKS88_003710.
7. 3-Ketopimeloyl-[acp] methyl ester <=> 3-Hydroxypimeloyl-[acp] methyl ester. 3-Ketopimeloyl-[acp] methyl ester + NADPH + H+ <=> 3-Hydroxypimeloyl-[acp] methyl ester + NADP+ (R10120, EC 1.1.1.100). Catalysed by 3-oxoacyl-[acyl-carrier protein] reductase: MKS88_002013.
8. 3-Hydroxypimeloyl-[acp] methyl ester <=> Enoylpimeloyl-[acp] methyl ester. 3-Hydroxypimeloyl-[acp] methyl ester <=> Enoylpimeloyl-[acp] methyl ester + H2O (R10121, EC 4.2.1.59). Catalysed by 3-hydroxyacyl-[acyl-carrier-protein] dehydratase: MKS88_004344.
9. Enoylpimeloyl-[acp] methyl ester <=> Pimeloyl-[acyl-carrier protein] methyl ester. Enoylpimeloyl-[acp] methyl ester + NADPH + H+ <=> Pimeloyl-[acyl-carrier protein] methyl ester + NADP+ (R10122, EC 1.3.1.10). Catalysed by enoyl-[acyl-carrier protein] reductase I: MKS88_003818.
10. Pimeloyl-[acyl-carrier protein] methyl ester <=> Pimeloyl-[acyl-carrier protein]. Reaction R09725. No gene is listed for this step.

Reaction sequence 18 (genes listed for only part of it)
1. D-Glyceraldehyde 3-phosphate + Pyruvate <=> 1-Deoxy-D-xylulose 5-phosphate. Pyruvate + D-Glyceraldehyde 3-phosphate <=> 1-Deoxy-D-xylulose 5-phosphate + CO2 (R05636, EC 2.2.1.7). Catalysed by 1-deoxy-D-xylulose-5-phosphate synthase: MKS88_004206 (92372293).
2. 1-Deoxy-D-xylulose 5-phosphate <=> 2-C-Methyl-D-erythritol 4-phosphate. 2-C-Methyl-D-erythritol 4-phosphate + NADP+ <=> 1-Deoxy-D-xylulose 5-phosphate + NADPH + H+ (R05688, EC 1.1.1.267). Catalysed by 1-deoxy-D-xylulose-5-phosphate reductoisomerase: MKS88_004420 (92372507).
3. 2-C-Methyl-D-erythritol 4-phosphate <=> 4-(Cytidine 5'-diphospho)-2-C-methyl-D-erythritol. Reaction R05633. No gene is listed for this step.
4. 4-(Cytidine 5'-diphospho)-2-C-methyl-D-erythritol <=> 2-Phospho-4-(cytidine 5'-diphospho)-2-C-methyl-D-erythritol. 4-(Cytidine 5'-diphospho)-2-C-methyl-D-erythritol + ATP <=> 2-Phospho-4-(cytidine 5'-diphospho)-2-C-methyl-D-erythritol + ADP (R05634, EC 2.7.1.148). Catalysed by 4-diphosphocytidyl-2-C-methyl-D-erythritol kinase: MKS88_001704 (92369792).
5. 2-Phospho-4-(cytidine 5'-diphospho)-2-C-methyl-D-erythritol <=> 2-C-Methyl-D-erythritol 2,4-cyclodiphosphate. 2-Phospho-4-(cytidine 5'-diphospho)-2-C-methyl-D-erythritol <=> 2-C-Methyl-D-erythritol 2,4-cyclodiphosphate + CMP (R05637, EC 4.6.1.12). Catalysed by 2-C-methyl-D-erythritol 2,4-cyclodiphosphate synthase: MKS88_001166 (92369255).

The pathway described above: Metabolic pathways - Plasmodium brasilianum
KEGG pathway pbrs01100
Class: Pathway map
